One subsystem of AGORA 1.03 Citrobacter youngae ATCC 29220, a genome-scale metabolic model of Citrobacter youngae ATCC 29220: 11 reactions and 10 genes.

reaction | equation | compartment | EC | gene rule | PMID
3-methyl-2-oxobutanoate hydroxymethyltransferase | 3-methyl-2-oxobutanoate + Water + 5,10-Methylenetetrahydrofolate → 2-Dehydropantoate + 5,6,7,8-Tetrahydrofolate | cytosol | 2.1.2.11 | 500640.5.peg.942 | -
2 dehydropantoate 2 reductase | 2-Dehydropantoate + proton + Nicotinamide adenine dinucleotide phosphate - reduced ⇌ Nicotinamide adenine dinucleotide phosphate + (R)-Pantoate | cytosol | - | 500640.5.peg.2956 or 500640.5.peg.4512 | -
pantothenate synthase | beta-alanine + ATP + (R)-Pantoate → AMP + proton + (R)-Pantothenate + Diphosphate | cytosol | 6.3.2.1 | 500640.5.peg.941 | -
Pantothenate Kinase | ATP + (R)-Pantothenate → D-4-Phosphopantothenate + ADP + proton | cytosol | 2.7.1.33 | 500640.5.peg.3517 | -
Phosphopantothenate-Cysteine Ligase | D-4-Phosphopantothenate + ATP + L-cysteine → N-((R)-4-Phosphopantothenoyl)-L-cysteine + AMP + proton + Diphosphate | cytosol | 6.3.2, 6.3.2.5 | 500640.5.peg.160 | -
Phosphopantothenoylcysteine Decarboxylase | N-((R)-4-Phosphopantothenoyl)-L-cysteine + proton → carbon dioxide + Pantetheine 4-phosphate | cytosol | 4.1.1.36 | 500640.5.peg.160 | -
Phosphopantetheine Adenylyltransferase (Ec 2.7.7.3) | ATP + proton + Pantetheine 4-phosphate → Dephospho-CoA + Diphosphate | cytosol | - | 500640.5.peg.165 | -
Dephospho Coenzyme A Kinase | ATP + Dephospho-CoA → ADP + Coenzyme A + proton | cytosol | 2.7.1.24 | 500640.5.peg.903 | -
(R)-4-Phosphopantothenate:L-Cysteine Ligase Ec:6.3.2.5 | D-4-Phosphopantothenate + CTP + L-cysteine → N-((R)-4-Phosphopantothenoyl)-L-cysteine + CMP + proton + Diphosphate | cytosol | - | 500640.5.peg.160 | -
acyl-carrier protein synthase | apoprotein + Coenzyme A → acyl carrier protein + proton + adenosine 3,5-bismonophosphate(4-) | cytosol | 2.7.8.7 | 500640.5.peg.2827 | -
[acyl-carrier-protein] phosphodiesterase | acyl carrier protein + Water → apoprotein + proton + Pantetheine 4-phosphate | cytosol | 3.1.4.14 | 500640.5.peg.2934 | -

Subsystem: CoA synthesis